Lactobacillus brevis AG48 (Tjmoutinho/Lactobacillus): Porphyrin and chlorophyll metabolism
Organism: Levilactobacillus brevis AG48
18 reactions and 4 genes.
The model file names no subsystems; reactions are grouped by the subsystem or pathway that their identifiers have in BiGG, VMH, KEGG or MetaCyc, so a group may be only a fragment of its pathway.

1. L-Glutamate:tRNA(Glu) ligase (AMP-forming) (rxn06937_c), EC 6.1.1.17, 6.1.1.24
   ATP + L-Glutamate + tRNA-Glu => PPi + AMP + H+ + L-Glutamyl-tRNA-Glu  (cytosol)
   Genes: 1384064_._3_._peg_._1156 or 1384064_._3_._peg_._655

2. precorrin-8X methylmutase (rxn04052_c), EC 5.4.1.2, 5.4.99.60
   2 H+ + Cobalt-precorrin 8 <=> Cobyrinate  (cytosol)
   Genes: 1384064_._3_._peg_._1629

3. Precorrin 8X 11,12-methylmutase (rxn03512_c), EC 5.4.1.2, 5.4.99.61
   3 H+ + Precorrin 8 <=> Hydrogenobyrinate  (cytosol)
   Genes: 1384064_._3_._peg_._1629

4. Nicotinate-nucleotide:dimethylbenzimidazole phospho-D-ribosyltransferase (rxn02897_c), EC 2.4.2.21
   Nicotinate ribonucleotide + Dimethylbenzimidazole => H+ + Niacin + alpha-Ribazole 5'-phosphate  (cytosol)

5. alpha-ribazole 5-phosphate phosphatase (rxn03150_c), EC 3.1.3.73
   H2O + alpha-Ribazole 5'-phosphate => Phosphate + alpha-Ribazole  (cytosol)

6. Adenosylcobalamin 5'-phosphate synthase (rxn03538_c), EC 2.7.8.26
   alpha-Ribazole + Adenosylcobinamide-GDP => H+ + GMP + Calomide  (cytosol)

7. Fe(II):oxygen oxidoreductase (rxn00056_c), EC 1.16.3.1
   2 H2O + 4 fe3 => O2 + 4 H+ + 4 Fe2+  (cytosol)

8. S-Adenosyl-L-methionine:uroporphyrin-III C-methyltransferase (rxn02056_c), EC 4.99.1.4
   Sirohydrochlorin + Fe2+ => 2 H+ + Siroheme  (cytosol)

9. protoheme ferro-lyase (protoporphyrin-forming) (rxn00224_c), EC 4.99.1.1
   Heme + 2 H+ => Protoporphyrin + Fe2+  (cytosol)

10. Protoporphyrinogen-IX:oxygen oxidoreductase (rxn02304_c), EC 1.3.3.4
   6 H2O + 2 Protoporphyrin => 3 O2 + 2 ProtoporphyrinogenIX  (cytosol)

11. Coproporphyrinogen:oxygen oxidoreductase(decarboxylating) (rxn02303_c), EC 1.3.3.3
   2 H2O + 2 CO2 + ProtoporphyrinogenIX => O2 + 2 H+ + CoproporphyrinogenIII  (cytosol)

12. Uroporphyrinogen-III carboxy-lyase (rxn02288_c), EC 4.1.1.37
   4 CO2 + CoproporphyrinogenIII => 4 H+ + UroporphyrinogenIII  (cytosol)

13. S-Adenosyl-L-methionine:uroporphyrin-III C-methyltransferase (rxn02287_c), EC 2.1.1.107
   2 S-Adenosyl-L-methionine + UroporphyrinogenIII => 2 S-Adenosyl-homocysteine + H+ + Precorrin 2  (cytosol)

14. S-Adenosyl-L-methionine:uroporphyrin-III C-methyltransferase (rxn02774_c), EC 1.3.1.76
   NAD + Precorrin 2 => NADH + 2 H+ + Sirohydrochlorin  (cytosol)

15. ATP:cobinamide Cobeta-adenosyltransferase (rxn05029_c), EC 2.5.1.17
   ATP + H+ + Cobinamide => Triphosphate + Adenosyl cobinamide  (cytosol)

16. Adenosyl cobinamide kinase (rxn03536_c), EC 2.7.1.156
   ATP + Adenosyl cobinamide <=> ADP + H+ + Adenosyl cobinamide phosphate  (cytosol)
   Genes: 1384064_._3_._peg_._1795

17. rxn04413 (rxn04413_c), EC 2.7.1.156
   GTP + Adenosyl cobinamide <=> GDP + H+ + Adenosyl cobinamide phosphate  (cytosol)
   Genes: 1384064_._3_._peg_._1795

18. Adenosyl cobinamide phosphate guanyltransferase (rxn03537_c), EC 2.7.7.62
   GTP + Adenosyl cobinamide phosphate => PPi + H+ + Adenosylcobinamide-GDP  (cytosol)